glycolysis III (from glucose) in Limosilactobacillus reuteri
Subsystem of I49 (AGStecher/OMM12-Resource), a genome-scale metabolic model of Limosilactobacillus reuteri. It holds 42 reactions and 12 genes.

- D-Glucose + ATP → H+ + ADP + D-glucose-6-phosphate in the cytosol. ATP:D-glucose 6-phosphotransferase (EC 2.7.1.1, 2.7.1.2), encoded by QQR14488_1. KEGG R00299; MetaNetX MNXR100612.
- D-glucose-6-phosphate ⇌ D-fructose-6-phosphate in the cytosol. D-glucose-6-phosphate aldose-ketose-isomerase (EC 5.3.1.9), encoded by QQR15183_1. KEGG R00771; MetaNetX MNXR106678.
- ATP + D-fructose-6-phosphate → H+ + ADP + D-fructose-1,6-bisphosphate in the cytosol. ATP:D-fructose-6-phosphate 1-phosphotransferase (EC 2.7.1.11), no gene assigned. KEGG R00756; MetaNetX MNXR106666.
- D-fructose-1,6-bisphosphate ⇌ Glycerone-phosphate + Glyceraldehyde3-phosphate in the cytosol. D-fructose-1,6-bisphosphate D-glyceraldehyde-3-phosphate-lyase (glycerone-phosphate-forming) (EC 4.1.2.13, 4.1.2.7), encoded by QQR15366_1. KEGG R01068; MetaNetX MNXR99459.
- Glyceraldehyde3-phosphate ⇌ Glycerone-phosphate in the cytosol. D-glyceraldehyde-3-phosphate aldose-ketose-isomerase (EC 5.3.1.1), encoded by QQR15215_1 or QQR15367_1 or QQR15432_1. KEGG R01015; MetaNetX MNXR104918.
- Sedoheptulose 1,7-bisphosphate ⇌ Glycerone-phosphate + D-Erythrose4-phosphate in the cytosol. Sedoheptulose 1,7-bisphosphate D-glyceraldehyde-3-phosphate-lyase (EC 4.1.2.13, 4.1.2.7), encoded by QQR15366_1. KEGG R01829; MetaNetX MNXR99461.
- D-fructose-1-phosphate ⇌ Glycerone-phosphate + D-Glyceraldehyde in the cytosol. D-Fructose 1-phosphate D-glyceraldehyde-3-phosphate-lyase (EC 4.1.2.13, 4.1.2.7), encoded by QQR15366_1. KEGG R02568; MetaNetX MNXR99460.
- 1,6-di-O-phosphonato-beta-D-fructofuranose ⇌ Glycerone-phosphate + Glyceraldehyde3-phosphate in the cytosol. beta-D-fructose-1,6-bisphosphate D-glyceraldehyde-3-phosphate-lyase (glycerone-phosphate-forming) (EC 4.1.2.13, 4.1.2.7), encoded by QQR15366_1.
- Phosphate + NAD + Glyceraldehyde3-phosphate ⇌ H+ + NADH + 1,3-Bisphospho-D-glycerate in the cytosol. D-Glyceraldehyde-3-phosphate:NAD+ oxidoreductase(phosphorylating) (EC 1.2.1.12), encoded by QQR15217_1. KEGG R01061; MetaNetX MNXR100040.
- ATP + 3-Phosphoglycerate ⇌ ADP + 1,3-Bisphospho-D-glycerate in the cytosol. ATP:3-phospho-D-glycerate 1-phosphotransferase (EC 2.7.2.3), encoded by QQR15216_1. KEGG R01512; MetaNetX MNXR102538.
- CTP + D-fructose-6-phosphate → H+ + CDP + D-fructose-1,6-bisphosphate in the cytosol. CTP:D-fructose-6-phosphate 1-phosphotransferase (EC 2.7.1.11), no gene assigned. KEGG R00767; MetaNetX MNXR106674.
- H+ + Phosphoenolpyruvate + CDP → Pyruvate + CTP in the cytosol. CTP:pyruvate 2-O-phosphotransferase (EC 2.7.1.40), encoded by QQR14867_1. KEGG R00572; MetaNetX MNXR103373.
- CTP + Sedoheptulose7-phosphate → H+ + CDP + Sedoheptulose 1,7-bisphosphate in the cytosol. CTP:Sedoheptulose 7-phosphate 1-phosphotransferase (EC 2.7.1.11), no gene assigned.
- CTP + D-Tagatose 6-phosphate → H+ + CDP + D-Tagatose 1,6-biphosphate in the cytosol. CTP:D-Tagatose 6-phosphate 1-phosphotransferase (EC 2.7.1.11), no gene assigned. KEGG R03237; MetaNetX MNXR108039.
- CTP + 6-O-phosphonato-beta-D-fructofuranose → H+ + CDP + 1,6-di-O-phosphonato-beta-D-fructofuranose in the cytosol. CTP:D-fructose-6-phosphate 1-phosphotransferase (EC 2.7.1.11), no gene assigned.
- UTP + D-fructose-6-phosphate → H+ + UDP + D-fructose-1,6-bisphosphate in the cytosol. UTP:D-fructose-6-phosphate 1-phosphotransferase (EC 2.7.1.11), no gene assigned. KEGG R00769; MetaNetX MNXR106676.
- ITP + D-fructose-6-phosphate → H+ + IDP + D-fructose-1,6-bisphosphate in the cytosol. ITP:D-fructose-6-phosphate 1-phosphotransferase (EC 2.7.1.11), no gene assigned. KEGG R00770; MetaNetX MNXR106677.
- H+ + Phosphoenolpyruvate + IDP → Pyruvate + ITP in the cytosol. ITP:pyruvate 2-O-phosphotransferase (EC 2.7.1.40), encoded by QQR14867_1. KEGG R00724; MetaNetX MNXR103374.
- ITP + Sedoheptulose7-phosphate → H+ + IDP + Sedoheptulose 1,7-bisphosphate in the cytosol. ITP:Sedoheptulose 7-phosphate 1-phosphotransferase (EC 2.7.1.11), no gene assigned.
- ITP + D-Tagatose 6-phosphate → H+ + IDP + D-Tagatose 1,6-biphosphate in the cytosol. ITP:D-Tagatose 6-phosphate 1-phosphotransferase (EC 2.7.1.11), no gene assigned. KEGG R03239; MetaNetX MNXR108041.
- ITP + 6-O-phosphonato-beta-D-fructofuranose → H+ + IDP + 1,6-di-O-phosphonato-beta-D-fructofuranose in the cytosol. ITP:D-fructose-6-phosphate 1-phosphotransferase (EC 2.7.1.11), no gene assigned.
- beta-D-Glucose 6-phosphate ⇌ D-fructose-6-phosphate in the cytosol. beta-D-Glucose 6-phosphate ketol-isomerase (EC 5.3.1.9), encoded by QQR15183_1.
- D-glucose-6-phosphate ⇌ beta-D-Glucose 6-phosphate in the cytosol. alpha-D-Glucose 6-phosphate ketol-isomerase (EC 5.3.1.9), encoded by QQR15183_1.
- 2-Phospho-D-glycerate ⇌ H2O + Phosphoenolpyruvate in the cytosol. 2-phospho-D-glycerate hydro-lyase (phosphoenolpyruvate-forming) (EC 4.2.1.11), encoded by QQR15214_1. KEGG R00658; MetaNetX MNXR97932.
- H+ + ADP + Phosphoenolpyruvate → Pyruvate + ATP in the cytosol. ATP:pyruvate 2-O-phosphotransferase (EC 2.7.1.40), encoded by QQR14867_1. KEGG R00200; MetaNetX MNXR103371.
- H+ + Phosphoenolpyruvate + GDP → Pyruvate + GTP in the cytosol. GTP:pyruvate 2-O-phosphotransferase (EC 2.7.1.40), encoded by QQR14867_1. KEGG R00430; MetaNetX MNXR100460.
- H+ + UDP + Phosphoenolpyruvate → Pyruvate + UTP in the cytosol. UTP:pyruvate 2-O-phosphotransferase (EC 2.7.1.40), encoded by QQR14867_1. KEGG R00659; MetaNetX MNXR103372.
- UTP + Sedoheptulose7-phosphate → H+ + UDP + Sedoheptulose 1,7-bisphosphate in the cytosol. UTP:Sedoheptulose 7-phosphate 1-phosphotransferase (EC 2.7.1.11), no gene assigned.
- UTP + D-Tagatose 6-phosphate → H+ + UDP + D-Tagatose 1,6-biphosphate in the cytosol. UTP:D-Tagatose 6-phosphate 1-phosphotransferase (EC 2.7.1.11), no gene assigned. KEGG R03238; MetaNetX MNXR108040.
- UTP + 6-O-phosphonato-beta-D-fructofuranose → H+ + UDP + 1,6-di-O-phosphonato-beta-D-fructofuranose in the cytosol. UTP:D-fructose-6-phosphate 1-phosphotransferase (EC 2.7.1.11), no gene assigned.
- H+ + Phosphoenolpyruvate + dADP → Pyruvate + dATP in the cytosol. dATP:pyruvate 2-O-phosphotransferase (EC 2.7.1.40), encoded by QQR14867_1. KEGG R01138; MetaNetX MNXR97145.
- H+ + Phosphoenolpyruvate + dGDP → Pyruvate + dGTP in the cytosol. dGTP:pyruvate 2-O-phosphotransferase (EC 2.7.1.40), encoded by QQR14867_1. KEGG R01858; MetaNetX MNXR95613.
- H+ + Phosphoenolpyruvate + NDP → Pyruvate + NTP in the cytosol. NTP:pyruvate O2-phosphotransferase (EC 2.7.1.40), encoded by QQR14867_1. KEGG R02320; MetaNetX MNXR107441.
- H2O + DPG → Phosphate + 2 H+ + 3-Phosphoglycerate in the cytosol. 2,3-bisphospho-D-glycerate 2-phosphohydrolase (EC 5.4.2.11, 3.1.3.13), encoded by QQR15315_1 or QQR15446_1.
- 2-Phospho-D-glycerate ⇌ 3-Phosphoglycerate in the cytosol. 2-Phospho-D-glycerate 2,3-phosphomutase (EC 5.4.2.11, 3.1.3.13), encoded by QQR15315_1 or QQR15446_1. KEGG R01518; MetaNetX MNXR102547.
- ATP + beta-D-Glucose → H+ + ADP + beta-D-Glucose 6-phosphate in the cytosol. ATP:beta-D-glucose 6-phosphotransferase (EC 2.7.1.1, 2.7.1.2), encoded by QQR14488_1. KEGG R01600; MetaNetX MNXR107081.
- ATP + Sedoheptulose7-phosphate → H+ + ADP + Sedoheptulose 1,7-bisphosphate in the cytosol. ATP:Sedoheptulose 7-phosphate 1-phosphotransferase (EC 2.7.1.11), no gene assigned. KEGG R01843; MetaNetX MNXR102510.
- ATP + D-Tagatose 6-phosphate → H+ + ADP + D-Tagatose 1,6-biphosphate in the cytosol. ATP:D-tagatose-6-phosphate 1-phosphotransferase (EC 2.7.1.11), no gene assigned. KEGG R03236; MetaNetX MNXR102509.
- 3-Phospho-D-erythronate ⇌ H2O + Phosphoenol-4-deoxy-3-tetrulosonate in the cytosol. 3-Phospho-D-erythronate hydro-lyase (EC 4.2.1.11), encoded by QQR15214_1. KEGG R04206; MetaNetX MNXR108733.
- ATP + ALPHA-D-GLUCOSE → H+ + ADP + 6-O-phosphonato-alpha-D-glucopyranose in the cytosol. ATP:alpha-D-glucose 6-phosphotransferase (EC 2.7.1.1, 2.7.1.2), encoded by QQR14488_1.
- 6-O-phosphonato-alpha-D-glucopyranose ⇌ 6-O-phosphonato-beta-D-fructofuranose in the cytosol. alpha-D-Glucose 6-phosphate ketol-isomerase (EC 5.3.1.9), encoded by QQR15183_1.
- ATP + 6-O-phosphonato-beta-D-fructofuranose → H+ + ADP + 1,6-di-O-phosphonato-beta-D-fructofuranose in the cytosol. ATP:D-fructose-6-phosphate 1-phosphotransferase (EC 2.7.1.11), no gene assigned.